One subsystem of GCA_013304445.1 (dienerlab/2026_strain_course), a genome-scale metabolic model of an organism or community that the file does not name: 12 reactions and 2 genes.

1. methionine aminotransferase, EC 2.6.1.1, 2.6.1.57, 2.6.1.5, 2.6.1.27
   L-Tyrosine + 4-methylthio 2-oxobutyrate <=> L-Methionine + p-hydroxyphenylpyruvate  (cytosol)
   Genes: JAAITA010000003_1_197 or JAAITA010000007_1_57

2. 2-keto-4-methylthiobutyrate transamination, EC 2.6.1.1, 2.6.1.57, 2.6.1.27
   L-Glutamate + 4-methylthio 2-oxobutyrate <=> 2-Oxoglutarate + L-Methionine  (cytosol)
   Genes: JAAITA010000003_1_197 or JAAITA010000007_1_57
   KEGG R07396; MetaNetX MNXR95923

3. L-Aspartate:2-oxoglutarate aminotransferase, EC 2.6.1.1, 2.6.1.57, 2.6.1.27
   2-Oxoglutarate + L-Aspartate <=> L-Glutamate + Oxaloacetate  (cytosol)
   Genes: JAAITA010000003_1_197 or JAAITA010000007_1_57
   KEGG R00355; MetaNetX MNXR96079

4. L-Tryptophan:2-oxoglutarate aminotransferase, EC 2.6.1.1, 2.6.1.57, 2.6.1.27
   2-Oxoglutarate + L-Tryptophan <=> L-Glutamate + Indolepyruvate  (cytosol)
   Genes: JAAITA010000003_1_197 or JAAITA010000007_1_57
   KEGG R00684; MetaNetX MNXR104947

5. L-Phenylalanine:2-oxoglutarate aminotransferase, EC 2.6.1.1, 2.6.1.57, 2.6.1.27
   2-Oxoglutarate + L-Phenylalanine <=> L-Glutamate + Phenylpyruvate  (cytosol)
   Genes: JAAITA010000003_1_197 or JAAITA010000007_1_57
   MetaNetX MNXR102631

6. L-Tyrosine:2-oxoglutarate aminotransferase, EC 2.6.1.1, 2.6.1.57, 2.6.1.27
   2-Oxoglutarate + L-Tyrosine <=> L-Glutamate + p-hydroxyphenylpyruvate  (cytosol)
   Genes: JAAITA010000003_1_197 or JAAITA010000007_1_57
   KEGG R00734; MetaNetX MNXR105000

7. L-Cysteine:2-oxoglutarate aminotransferase, EC 2.6.1.1, 2.6.1.57, 2.6.1.27
   2-Oxoglutarate + L-Cysteine <=> L-Glutamate + Mercaptopyruvate  (cytosol)
   Genes: JAAITA010000003_1_197 or JAAITA010000007_1_57
   KEGG R00895, R00896; MetaNetX MNXR96990

8. L-Cysteate:2-oxoglutarate aminotransferase, EC 2.6.1.1, 2.6.1.57, 2.6.1.27
   2-Oxoglutarate + L-Cysteate <=> L-Glutamate + 3-Sulfopyruvate  (cytosol)
   Genes: JAAITA010000003_1_197 or JAAITA010000007_1_57
   KEGG R02433; MetaNetX MNXR95161

9. 3-Sulfino-L-alanine:2-oxoglutarate aminotransferase, EC 2.6.1.1, 2.6.1.57, 2.6.1.27
   2-Oxoglutarate + 3-Sulfinoalanine <=> L-Glutamate + 3-Sulfinopyruvate  (cytosol)
   Genes: JAAITA010000003_1_197 or JAAITA010000007_1_57
   KEGG R02619; MetaNetX MNXR107620

10. 5-Hydroxy-L-tryptophan:2-oxoglutarate aminotransferase, EC 2.6.1.1, 2.6.1.57, 2.6.1.27
   2-Oxoglutarate + 5-Hydroxy-L-tryptophan <=> L-Glutamate + 5-Hydroxyindolepyruvate  (cytosol)
   Genes: JAAITA010000003_1_197 or JAAITA010000007_1_57
   MetaNetX MNXR107675

11. L-erythro-4-Hydroxyglutamate:2-oxoglutarate aminotransferase, EC 2.6.1.1, 2.6.1.57, 2.6.1.27
   2-Oxoglutarate + (2S,4R)-2-amino-4-hydroxypentanedioate <=> L-Glutamate + (2R)-2-hydroxy-4-oxopentanedioate  (cytosol)
   Genes: JAAITA010000003_1_197 or JAAITA010000007_1_57

12. L-arogenate:2-oxoglutarate aminotransferase, EC 2.6.1.1, 2.6.1.57, 2.6.1.27
   Oxaloacetate + Pretyrosine <=> L-Aspartate + Prephenate  (cytosol)
   Genes: JAAITA010000003_1_197 or JAAITA010000007_1_57
   KEGG R01731; MetaNetX MNXR107146

Genes: JAAITA010000003_1_197, JAAITA010000007_1_57

Subsystem: L-tyrosine degradation I